SRR9275157.asm1 (Gibbons-Lab/2021_microbiome_course_data): Anaplerotic Reactions
Organism: an organism or community that the file does not name
5 reactions and 6 genes.
The model file names no subsystems; reactions are grouped by the subsystem or pathway that their identifiers have in BiGG, VMH, KEGG or MetaCyc, so a group may be only a fragment of its pathway.

reaction | equation | compartment | EC | gene rule | PMID
ME1: Malic enzyme (NAD) | L-Malate + NAD+ → CO2 + NADH + Pyruvate | cytosol | 1.1.1.38, 1.1.1.39 | k141_20_17 | -
ME2: Malic enzyme (NADP) | L-Malate + NADP+ → CO2 + NADPH + Pyruvate | cytosol | 1.1.1.40 | k141_20_17 | -
PPA: Inorganic diphosphatase | H2O + Diphosphate → H+ + 2 Phosphate | cytosol | 3.6.1.1 | k141_123_16 or k141_159_93 or k141_165_61 or k141_64_18 | -
PPA2: Inorganic triphosphatase | H2O + Inorganic triphosphate → H+ + Phosphate + Diphosphate | cytosol | 3.6.1.25 | k141_159_93 or k141_64_18 | -
PPCK: Phosphoenolpyruvate carboxykinase | ATP + Oxaloacetate → ADP + CO2 + Phosphoenolpyruvate | cytosol | 4.1.1.49 | k141_168_69 | -